A KEGG organism pathway
Organism: Dickeya fangzhongdai ND14b (Prokaryotes > Bacteria > Enterobacteria > Dickeya)
Derived from the reference map by orthology, which does not show that the pathway is active here.

Interactions and regulation (reference wiring, genes placed by orthology):
  LH89_15240 [iscS]/LH89_18535 [iscS] activates LH89_18580 [TST].
  LH89_15240 [iscS]/LH89_18535 [iscS] activates LH89_13255 [tusA].
  LH89_13255 [tusA] activates LH89_14605 [tusD].
  LH89_14605 [tusD] activates LH89_14610 [tusC] and LH89_18915 [tusE].
  LH89_18915 [tusE] activates mnmA by binding.
  moaD/LH89_07060 [moaD] binds LH89_03910 [moeB].
  moaD/LH89_07060 [moaD] activates moaE.
  LH89_15240 [iscS]/LH89_18535 [iscS] activates LH89_03910 [moeB].
  LH89_14615 [tusB] activates LH89_14610 [tusC].
  LH89_15240 [iscS]/LH89_18535 [iscS] activates LH89_06770 [thiI].
  LH89_06770 [thiI] binds LH89_11005 [thiF].
  LH89_11010 [thiS] activates LH89_11005 [thiF].

Genes:
  LH89_15240: cysteine desulfurase [K04487; EC 2.8.1.7]
  LH89_18535: cysteine desulfurase [K04487; EC 2.8.1.7]
  LH89_18580: 3-mercaptopyruvate sulfurtransferase [K01011; EC 2.8.1.1, 2.8.1.2]
  LH89_13255: sulfur transfer protein SirA [K04085; EC 2.8.1.-]
  LH89_14615: sulfur transfer complex subunit TusB [K07237]
  LH89_14610: protein TusC [K07236]
  LH89_14605: sulfur transfer complex subunit TusD [K07235; EC 2.8.1.-]
  LH89_18915: sulfur transfer protein TusE [K11179; EC 2.8.1.-]
  mnmA (LH89_00705): tRNA 2-thiouridylase [K00566; EC 2.8.1.13]
  moaE (LH89_03785): molybdopterin guanine dinucleotide biosynthesis protein MoaE [K03635; EC 2.8.1.12]
  moaA (LH89_03805): molybdenum cofactor biosynthesis protein A [K03639; EC 4.1.99.22]
  moaD (LH89_03790): molybdopterin synthase small subunit [K03636]
  LH89_07060: hypothetical protein [K03636]
  LH89_03910: molybdopterin-synthase adenylyltransferase [K21029; EC 2.7.7.80]
  moaC (LH89_03795): molybdenum cofactor biosynthesis protein MoaC [K03637; EC 4.6.1.17]
  mogA (LH89_15710): molybdenum cofactor biosynthesis protein MogA [K03831; EC 2.7.7.75]
  LH89_03800: molybdopterin biosynthesis protein B [K03638; EC 2.7.7.75]
  LH89_06770: tRNA s(4)U8 sulfurtransferase [K03151; EC 2.8.1.4]
  LH89_11010: thiamine biosynthesis protein ThiS [K03154]
  LH89_11005: molybdopterin-synthase adenylyltransferase [K03148; EC 2.7.7.73]

This pathway is Sulfur relay system - Dickeya fangzhongdai ND14b.
KEGG pathway ced04122
Class: Genetic Information Processing > Folding, sorting and degradation
